O-Antigen repeat unit biosynthesis - Elizabethkingia anophelis JM-87
KEGG pathway een00542
Organism: Elizabethkingia anophelis JM-87 (Prokaryotes > Bacteria > Bacteroidota > Elizabethkingia)
Derived from the reference map by orthology, which does not show that the pathway is active here.
Class: Metabolism > Glycan biosynthesis and metabolism

O-antigen is a repetitive glycan polymer synthesized as the most variable part in the lipopolysaccharide (LPS) biosynthesis (map00541). Structural diversity of O-antigen repeat units results from genetic diversity as summarized here for completely sequenced Escherichia coli genomes, many of which are for pathogenic strains.

## Genes
  BBD30_09950: undecaprenyl-phosphate alpha-N-acetylglucosaminyl 1-phosphate transferase [K02851; EC 2.7.8.33, 2.7.8.35]
